Pathway: Nucleotide metabolism - Fusobacterium animalis 7_1
KEGG pathway fne01232
Organism: Fusobacterium animalis 7_1 (Prokaryotes > Bacteria > Fusobacteriota > Fusobacterium)
The steps and any description are KEGG's general ones. This genome's genes are matched to them by orthology.
Class: Pathway map

Guanine ribonucleotide biosynthesis, IMP => GDP,GTP (module M00050, partly present)
Step 1: IMP => Xanthosine 5'-phosphate. IMP + NAD+ + H2O <=> Xanthosine 5'-phosphate + NADH + H+ (R01130, EC 1.1.1.205). Catalysed by IMP dehydrogenase: FSDG_00229.
Step 2: Xanthosine 5'-phosphate => GMP. ATP + Xanthosine 5'-phosphate + Ammonia <=> AMP + Diphosphate + GMP (R01230, EC 6.3.5.2). Catalysed by GMP synthase (glutamine-hydrolysing): FSDG_01234. Alternatively: ATP + Xanthosine 5'-phosphate + L-Glutamine + H2O <=> AMP + Diphosphate + GMP + L-Glutamate (R01231, EC 6.3.5.2). Catalysed by GMP synthase (glutamine-hydrolysing): FSDG_01234.
Step 3: GMP <=> GDP. ATP + GMP <=> ADP + GDP (R00332, EC 2.7.4.8). Catalysed by guanylate kinase: FSDG_02137.
Step 4: GDP <=> GTP. Reaction R00330. No gene is listed for this step.

Deoxyribonucleotide biosynthesis, ADP/GDP/CDP/UDP => dATP/dGTP/dCTP/dUTP (module M00053, partly present)
Step 1: ADP => dADP. dADP + Thioredoxin disulfide + H2O <=> Thioredoxin + ADP (R02017, EC 1.17.4.1). Catalysed by ribonucleoside-diphosphate reductase alpha chain: FSDG_01387; ribonucleoside-diphosphate reductase beta chain: FSDG_01388.
Step 2: dADP <=> dATP. Reaction R01137. No gene is listed for this step.
Step 3: New starting compound: GDP => dGDP. dGDP + Thioredoxin disulfide + H2O <=> GDP + Thioredoxin (R02019, EC 1.17.4.1). Catalysed by ribonucleoside-diphosphate reductase alpha chain: FSDG_01387; ribonucleoside-diphosphate reductase beta chain: FSDG_01388.
Step 4: dGDP <=> dGTP. Reaction R01857. No gene is listed for this step.
Step 5: New starting compound: CDP => dCDP. dCDP + Thioredoxin disulfide + H2O <=> Thioredoxin + CDP (R02024, EC 1.17.4.1). Catalysed by ribonucleoside-diphosphate reductase alpha chain: FSDG_01387; ribonucleoside-diphosphate reductase beta chain: FSDG_01388.
Step 6: dCDP <=> dCTP. Reaction R02326. No gene is listed for this step.
Step 7: New starting compound: UDP <=> dUDP. dUDP + Thioredoxin disulfide + H2O <=> Thioredoxin + UDP (R02018, EC 1.17.4.1). Catalysed by ribonucleoside-diphosphate reductase alpha chain: FSDG_01387; ribonucleoside-diphosphate reductase beta chain: FSDG_01388.
Step 8: dUDP <=> dUTP. Reaction R02331. No gene is listed for this step.

Pyrimidine deoxyribonucleotide biosynthesis, UDP => dTTP (module M00938, partly present)
Step 1: UDP <=> dUDP. Reaction R02018 (FSDG_01387, FSDG_01388), as in step 7 of module M00053.
Step 2: dUDP <=> dUTP. Reaction R02331. No gene is listed for this step.
Step 3: dUTP => dUMP. dUTP + H2O <=> dUMP + Diphosphate (R02100, EC 3.6.1.23). Catalysed by dUTP diphosphatase: FSDG_00437.
Step 4: dUMP => dTMP. dUMP + 5,10-Methylenetetrahydrofolate <=> Dihydrofolate + dTMP (R02101, EC 2.1.1.45). Catalysed by thymidylate synthase: FSDG_01327.
Step 5: dTMP => dTDP. ATP + dTMP <=> ADP + dTDP (R02094, EC 2.7.4.9). Catalysed by dTMP kinase: FSDG_00136.
Step 6: dTDP <=> dTTP. Reaction R02093. No gene is listed for this step.

Adenine ribonucleotide biosynthesis, IMP => ADP,ATP (module M00049, partly present)
Step 1: IMP => N6-(1,2-Dicarboxyethyl)-AMP. GTP + IMP + L-Aspartate <=> GDP + Orthophosphate + N6-(1,2-Dicarboxyethyl)-AMP (R01135, EC 6.3.4.4). Catalysed by adenylosuccinate synthase: FSDG_01924.
Step 2: N6-(1,2-Dicarboxyethyl)-AMP => AMP. N6-(1,2-Dicarboxyethyl)-AMP <=> Fumarate + AMP (R01083, EC 4.3.2.2). Catalysed by adenylosuccinate lyase: FSDG_00090.
Step 3: AMP <=> ADP. ATP + AMP <=> 2 ADP (R00127, EC 2.7.4.3). Catalysed by adenylate kinase: FSDG_00160.
Step 4: ADP <=> ATP. Reaction R00331. No gene is listed for this step.

Further reactions
- Adenosine => Inosine. Adenosine + H2O <=> Inosine + Ammonia (R01560, EC 3.5.4.4). Catalysed by purine-nucleoside/S-methyl-5'-thioadenosine phosphorylase / adenosine deaminase: FSDG_01622.
- Inosine <=> Hypoxanthine. Inosine + Orthophosphate <=> Hypoxanthine + alpha-D-Ribose 1-phosphate (R01863, EC 2.4.2.1). Catalysed by purine-nucleoside phosphorylase: FSDG_00001; purine-nucleoside/S-methyl-5'-thioadenosine phosphorylase / adenosine deaminase: FSDG_01622.
- UMP <=> UDP. ATP + UMP <=> ADP + UDP (R00158, EC 2.7.4.22). Catalysed by uridylate kinase: FSDG_01902.
- Guanosine <=> Guanine. Guanosine + Orthophosphate <=> Guanine + alpha-D-Ribose 1-phosphate (R02147, EC 2.4.2.1). Catalysed by purine-nucleoside phosphorylase: FSDG_00001; purine-nucleoside/S-methyl-5'-thioadenosine phosphorylase / adenosine deaminase: FSDG_01622.
- Adenine <=> AMP. AMP + Diphosphate <=> Adenine + 5-Phospho-alpha-D-ribose 1-diphosphate (R00190, EC 2.4.2.7). Catalysed by adenine phosphoribosyltransferase: FSDG_01736.
- Hypoxanthine => IMP. IMP + Diphosphate <=> Hypoxanthine + 5-Phospho-alpha-D-ribose 1-diphosphate (R01132, EC 2.4.2.8). Catalysed by hypoxanthine phosphoribosyltransferase: FSDG_00028.
- Deoxyguanosine <=> Guanine. Deoxyguanosine + Orthophosphate <=> Guanine + 2-Deoxy-D-ribose 1-phosphate (R01969, EC 2.4.2.1). Catalysed by purine-nucleoside phosphorylase: FSDG_00001.
- Guanine => GMP. GMP + Diphosphate <=> Guanine + 5-Phospho-alpha-D-ribose 1-diphosphate (R01229, EC 2.4.2.8). Catalysed by hypoxanthine phosphoribosyltransferase: FSDG_00028.
- dGMP <=> dGDP. ATP + dGMP <=> ADP + dGDP (R02090, EC 2.7.4.8). Catalysed by guanylate kinase: FSDG_02137.
- Uracil => UMP. UMP + Diphosphate <=> Uracil + 5-Phospho-alpha-D-ribose 1-diphosphate (R00966, EC 2.4.2.9). Catalysed by uracil phosphoribosyltransferase: FSDG_01055; pyrimidine operon attenuation protein / uracil phosphoribosyltransferase: FSDG_01789.
- CMP <=> CDP. ATP + CMP <=> ADP + CDP (R00512, EC 2.7.4.25). Catalysed by CMP/dCMP kinase: FSDG_01921.
- dCMP => dUMP. dCMP + H2O <=> dUMP + Ammonia (R01663, EC 3.5.4.12). Catalysed by dCMP deaminase: FSDG_01935.
- dUMP => dUDP. ATP + dUMP <=> ADP + dUDP (R02098, EC 2.7.4.9). Catalysed by dTMP kinase: FSDG_00136.
- dCMP <=> dCDP. ATP + dCMP <=> ADP + dCDP (R01665, EC 2.7.4.25). Catalysed by CMP/dCMP kinase: FSDG_01921.
- dTTP => dTMP. dTTP + H2O <=> dTMP + Diphosphate (R11323, EC 3.6.1.-). Catalysed by nucleoside triphosphate pyrophosphatase: FSDG_00370.
- Adenosine <=> Adenine. Adenosine + Orthophosphate <=> Adenine + alpha-D-Ribose 1-phosphate (R01561, EC 2.4.2.1). Catalysed by purine-nucleoside phosphorylase: FSDG_00001; purine-nucleoside/S-methyl-5'-thioadenosine phosphorylase / adenosine deaminase: FSDG_01622.
- Xanthine => Xanthosine 5'-phosphate. Xanthosine 5'-phosphate + Diphosphate <=> Xanthine + 5-Phospho-alpha-D-ribose 1-diphosphate (R02142, EC 2.4.2.8). Catalysed by hypoxanthine phosphoribosyltransferase: FSDG_00028.
- Xanthosine <=> Xanthine. Xanthosine + Orthophosphate <=> Xanthine + alpha-D-Ribose 1-phosphate (R02297, EC 2.4.2.1). Catalysed by purine-nucleoside phosphorylase: FSDG_00001.
- ATP => dATP. ATP + Formate <=> dATP + CO2 + H2O (R11634, EC 1.1.98.6). Catalysed by ribonucleoside-triphosphate reductase (formate): FSDG_00003.
- GTP => dGTP. GTP + Formate <=> dGTP + CO2 + H2O (R11633, EC 1.1.98.6). Catalysed by ribonucleoside-triphosphate reductase (formate): FSDG_00003.
- UTP => UMP. UTP + H2O <=> UMP + Diphosphate (R00662, EC 3.6.1.-). Catalysed by nucleoside triphosphate pyrophosphatase: FSDG_00370.
- UTP => dUTP. UTP + Formate <=> dUTP + CO2 + H2O (R11635, EC 1.1.98.6). Catalysed by ribonucleoside-triphosphate reductase (formate): FSDG_00003.
- CTP => CMP. CTP + H2O <=> CMP + Diphosphate (R00515, EC 3.6.1.-). Catalysed by nucleoside triphosphate pyrophosphatase: FSDG_00370.
- CTP => dCTP. CTP + Formate <=> dCTP + CO2 + H2O (R11636, EC 1.1.98.6). Catalysed by ribonucleoside-triphosphate reductase (formate): FSDG_00003.
- Deoxyinosine <=> Hypoxanthine. Deoxyinosine + Orthophosphate <=> Hypoxanthine + 2-Deoxy-D-ribose 1-phosphate (R02748, EC 2.4.2.1). Catalysed by purine-nucleoside phosphorylase: FSDG_00001.
- dAMP <=> dADP. ATP + dAMP <=> ADP + dADP (R01547, EC 2.7.4.3). Catalysed by adenylate kinase: FSDG_00160.
- Deoxyadenosine <=> Adenine. Deoxyadenosine + Orthophosphate <=> Adenine + 2-Deoxy-D-ribose 1-phosphate (R02557, EC 2.4.2.1). Catalysed by purine-nucleoside phosphorylase: FSDG_00001.
